# Carbon metabolism - Methylibium petroleiphilum
KEGG pathway mpt01200
Organism: Methylibium petroleiphilum (Prokaryotes > Bacteria > Betaproteobacteria > Methylibium)
The steps and any description are KEGG's general ones. This genome's genes are matched to them by orthology.
Class: Pathway map

Carbon metabolism is the most basic aspect of life. This map presents an overall view of central carbon metabolism, where the number of carbons is shown for each compound denoted by a circle, excluding a cofactor (CoA, CoM, THF, or THMPT) that is replaced by an asterisk. The map contains carbon utilization pathways of glycolysis (map00010), pentose phosphate pathway (map00030), and citrate cycle (map00020), and six known carbon fixation pathways (map00710 and map00720) as well as some pathways of methane metabolism (map00680). The six carbon fixation pathways are: (1) reductive pentose phosphate cycle (Calvin cycle) in plants and cyanobacteria that perform oxygenic photosynthesis, (2) reductive citrate cycle in photosynthetic green sulfur bacteria and some chemolithoautotrophs, (3) 3-hydroxypropionate bi-cycle in photosynthetic green nonsulfur bacteria, two variants of 4-hydroxybutyrate pathways in Crenarchaeota called (4) hydroxypropionate-hydroxybutyrate cycle and (5) dicarboxylate-hydroxybutyrate cycle, and (6) reductive acetyl-CoA pathway in methanogenic bacteria.

Reductive pentose phosphate cycle (Calvin cycle) (module M00165, complete in this genome):
1) CO2 + D-Ribulose 1,5-bisphosphate => 3-Phospho-D-glycerate. D-Ribulose 1,5-bisphosphate + CO2 + H2O <=> 2 3-Phospho-D-glycerate (R00024, EC 4.1.1.39). Catalysed by ribulose-bisphosphate carboxylase large chain: cbbL (Mpe_A1478), cbbL (Mpe_A2782); ribulose-bisphosphate carboxylase small chain: cbbS (Mpe_A1479), cbbS (Mpe_A2783).
2) 3-Phospho-D-glycerate <=> 3-Phospho-D-glyceroyl phosphate. ATP + 3-Phospho-D-glycerate <=> ADP + 3-Phospho-D-glyceroyl phosphate (R01512, EC 2.7.2.3). Catalysed by phosphoglycerate kinase: pgk (Mpe_A0289), cbbK (Mpe_A2792).
3) 3-Phospho-D-glyceroyl phosphate <=> D-Glyceraldehyde 3-phosphate. D-Glyceraldehyde 3-phosphate + Orthophosphate + NAD+ <=> 3-Phospho-D-glyceroyl phosphate + NADH + H+ (R01061, EC 1.2.1.12). Catalysed by glyceraldehyde 3-phosphate dehydrogenase (phosphorylating): gapA (Mpe_A0260), cbbG (Mpe_A2791).
4) D-Glyceraldehyde 3-phosphate <=> Glycerone phosphate (R01015, EC 5.3.1.1). Catalysed by triosephosphate isomerase (TIM): tpiA (Mpe_A1401).
5) D-Glyceraldehyde 3-phosphate + Glycerone phosphate <=> D-Fructose 1,6-bisphosphate. D-Fructose 1,6-bisphosphate <=> Glycerone phosphate + D-Glyceraldehyde 3-phosphate (R01068, EC 4.1.2.13). Catalysed by fructose-bisphosphate aldolase, class II: cbbA (Mpe_A0291), cbbA (Mpe_A2793).
6) D-Fructose 1,6-bisphosphate => D-Fructose 6-phosphate. D-Fructose 1,6-bisphosphate + H2O <=> D-Fructose 6-phosphate + Orthophosphate (R00762, EC 3.1.3.11). Catalysed by fructose-1,6-bisphosphatase I / sedoheptulose-1,7-bisphosphatase: cbbF (Mpe_A2788); fructose-1,6-bisphosphatase I: cbbF (Mpe_A1481), cbbF (Mpe_A2775).
7) D-Fructose 6-phosphate + D-Glyceraldehyde 3-phosphate <=> D-Erythrose 4-phosphate + D-Xylulose 5-phosphate (R01067, EC 2.2.1.1). Catalysed by transketolase: tktA (Mpe_A0259), cbbT (Mpe_A2790).
8) D-Erythrose 4-phosphate + Glycerone phosphate => Sedoheptulose 1,7-bisphosphate. Sedoheptulose 1,7-bisphosphate <=> Glycerone phosphate + D-Erythrose 4-phosphate (R01829, EC 4.1.2.13). Catalysed by fructose-bisphosphate aldolase, class II: cbbA.
9) From the product of step 7: D-Erythrose 4-phosphate + D-Fructose 6-phosphate <=> Sedoheptulose 7-phosphate + D-Glyceraldehyde 3-phosphate. Sedoheptulose 7-phosphate + D-Glyceraldehyde 3-phosphate <=> D-Erythrose 4-phosphate + D-Fructose 6-phosphate (R08575, EC 2.2.1.2). Catalysed by transaldolase: Mpe_A3095.
10) From the product of step 8: Sedoheptulose 1,7-bisphosphate => Sedoheptulose 7-phosphate. Sedoheptulose 1,7-bisphosphate + H2O <=> Sedoheptulose 7-phosphate + Orthophosphate (R01845, EC 3.1.3.11, 3.1.3.37). Catalysed by fructose-1,6-bisphosphatase I / sedoheptulose-1,7-bisphosphatase: cbbF.
11) Sedoheptulose 7-phosphate + D-Glyceraldehyde 3-phosphate <=> D-Ribose 5-phosphate + D-Xylulose 5-phosphate (R01641, EC 2.2.1.1). Catalysed by transketolase: tktA, cbbT.
12) D-Ribose 5-phosphate <=> D-Ribulose 5-phosphate (R01056, EC 5.3.1.6). Catalysed by ribose 5-phosphate isomerase A: cbbI (Mpe_A2134).
13) From the product of step 11: D-Xylulose 5-phosphate <=> D-Ribulose 5-phosphate. D-Ribulose 5-phosphate <=> D-Xylulose 5-phosphate (R01529, EC 5.1.3.1). Catalysed by ribulose-phosphate 3-epimerase: cbbE (Mpe_A2786), cbbE (Mpe_A3466).
14) D-Ribulose 5-phosphate => D-Ribulose 1,5-bisphosphate. ATP + D-Ribulose 5-phosphate <=> ADP + D-Ribulose 1,5-bisphosphate (R01523, EC 2.7.1.19). Catalysed by phosphoribulokinase: cbbP (Mpe_A1482), cbbP (Mpe_A2789).

Formaldehyde assimilation, serine pathway (module M00346, complete in this genome):
1) Glycine => L-Serine. 5,10-Methylenetetrahydrofolate + Glycine + H2O <=> Tetrahydrofolate + L-Serine (R00945, EC 2.1.2.1). Catalysed by glycine hydroxymethyltransferase: Mpe_A2938, Mpe_A3262.
2) L-Serine => Hydroxypyruvate. L-Serine + Glyoxylate <=> Hydroxypyruvate + Glycine (R00588, EC 2.6.1.45). Catalysed by alanine-glyoxylate transaminase / serine-glyoxylate transaminase / serine-pyruvate transaminase: Mpe_A3261.
3) Hydroxypyruvate => D-Glycerate. D-Glycerate + NAD+ <=> Hydroxypyruvate + NADH + H+ (R01388, EC 1.1.1.29). Catalysed by glycerate dehydrogenase: Mpe_A3260.
4) D-Glycerate => 2-Phospho-D-glycerate. D-Glycerate + ATP <=> 2-Phospho-D-glycerate + ADP (R08572, EC 2.7.1.165). Catalysed by glycerate 2-kinase: Mpe_A0976, Mpe_A3263.
5) 2-Phospho-D-glycerate <=> Phosphoenolpyruvate. 2-Phospho-D-glycerate <=> Phosphoenolpyruvate + H2O (R00658, EC 4.2.1.11). Catalysed by enolase 1/2/3: Mpe_A2847.
6) Phosphoenolpyruvate => Oxaloacetate. Orthophosphate + Oxaloacetate <=> H2O + Phosphoenolpyruvate + CO2 (R00345, EC 4.1.1.31). Catalysed by phosphoenolpyruvate carboxylase: Mpe_A3003, Mpe_A3255.
7) Oxaloacetate <=> (S)-Malate. (S)-Malate + NAD+ <=> Oxaloacetate + NADH + H+ (R00342, EC 1.1.1.37). Catalysed by malate dehydrogenase: Mpe_A2172, Mpe_B0497.
8) (S)-Malate => L-Malyl-CoA. ATP + (S)-Malate + CoA <=> ADP + Orthophosphate + L-Malyl-CoA (R01256, EC 6.2.1.9). Catalysed by malate-CoA ligase subunit alpha: Mpe_A3256; malate-CoA ligase subunit beta: Mpe_A3257.
9) L-Malyl-CoA <=> Glyoxylate. L-Malyl-CoA <=> Acetyl-CoA + Glyoxylate (R00473, EC 4.1.3.24). Catalysed by malyl-CoA/(S)-citramalyl-CoA lyase: Mpe_A3254.
10) Glyoxylate => Glycine. Reaction R00588 (Mpe_A3261), as in step 2 of module M00346.

Citrate cycle (TCA cycle, Krebs cycle) (module M00009, complete in this genome):
1) Acetyl-CoA + Oxaloacetate <=> Citrate. Citrate + CoA <=> Acetyl-CoA + H2O + Oxaloacetate (R00351, EC 2.3.3.1). Catalysed by citrate synthase: Mpe_A2165.
2) Citrate => Isocitrate. Citrate <=> cis-Aconitate + H2O (R01325, EC 4.2.1.3). Catalysed by aconitate hydratase: Mpe_A1358; aconitate hydratase 2 / 2-methylisocitrate dehydratase: Mpe_A1363. Then: Isocitrate <=> cis-Aconitate + H2O (R01900, EC 4.2.1.3). Catalysed by aconitate hydratase: Mpe_A1358; aconitate hydratase 2 / 2-methylisocitrate dehydratase: Mpe_A1363. Alternatively: Citrate <=> Isocitrate (R01324, EC 4.2.1.3). Catalysed by aconitate hydratase: Mpe_A1358; aconitate hydratase 2 / 2-methylisocitrate dehydratase: Mpe_A1363.
3) Isocitrate => 2-Oxoglutarate. Isocitrate + NADP+ <=> Oxalosuccinate + NADPH + H+ (R01899, EC 1.1.1.42). Catalysed by isocitrate dehydrogenase: Mpe_A2468. Then: Oxalosuccinate <=> 2-Oxoglutarate + CO2 (R00268, EC 1.1.1.42). Catalysed by isocitrate dehydrogenase: Mpe_A2468. Alternatively: Isocitrate + NADP+ <=> 2-Oxoglutarate + CO2 + NADPH + H+ (R00267, EC 1.1.1.42). Catalysed by isocitrate dehydrogenase: Mpe_A2468.
4) 2-Oxoglutarate + Enzyme N6-(lipoyl)lysine => [Dihydrolipoyllysine-residue succinyltransferase] S-succinyldihydrolipoyllysine. 2-Oxoglutarate + Thiamin diphosphate <=> 3-Carboxy-1-hydroxypropyl-ThPP + CO2 (R00621, EC 1.2.4.2). Catalysed by 2-oxoglutarate dehydrogenase E1 component: Mpe_A2013. Then: 3-Carboxy-1-hydroxypropyl-ThPP + Enzyme N6-(lipoyl)lysine <=> [Dihydrolipoyllysine-residue succinyltransferase] S-succinyldihydrolipoyllysine + Thiamin diphosphate (R03316, EC 1.2.4.2). Catalysed by 2-oxoglutarate dehydrogenase E1 component: Mpe_A2013. Alternatively: 2-Oxoglutarate + Enzyme N6-(lipoyl)lysine <=> [Dihydrolipoyllysine-residue succinyltransferase] S-succinyldihydrolipoyllysine + CO2 (R01700, EC 1.2.4.2). Catalysed by 2-oxoglutarate dehydrogenase E1 component: Mpe_A2013.
5) [Dihydrolipoyllysine-residue succinyltransferase] S-succinyldihydrolipoyllysine => Succinyl-CoA + Enzyme N6-(dihydrolipoyl)lysine. Succinyl-CoA + Enzyme N6-(dihydrolipoyl)lysine <=> CoA + [Dihydrolipoyllysine-residue succinyltransferase] S-succinyldihydrolipoyllysine (R02570, EC 2.3.1.61). Catalysed by 2-oxoglutarate dehydrogenase E2 component (dihydrolipoamide succinyltransferase): Mpe_A2012.
6) Enzyme N6-(dihydrolipoyl)lysine => Enzyme N6-(lipoyl)lysine. Enzyme N6-(dihydrolipoyl)lysine + NAD+ <=> Enzyme N6-(lipoyl)lysine + NADH + H+ (R07618, EC 1.8.1.4). Catalysed by dihydrolipoyl dehydrogenase: Mpe_A2010, Mpe_A2126, Mpe_A2524.
7) Succinyl-CoA <=> Succinate. ATP + Succinate + CoA <=> ADP + Orthophosphate + Succinyl-CoA (R00405, EC 6.2.1.5). Catalysed by succinyl-CoA synthetase alpha subunit: Mpe_A0071; succinyl-CoA synthetase beta subunit: Mpe_A0072.
8) Succinate <=> Fumarate. Quinone + Succinate <=> Hydroquinone + Fumarate (R02164, EC 1.3.5.1). Catalysed by succinate dehydrogenase flavoprotein subunit: Mpe_A2168; succinate dehydrogenase iron-sulfur subunit: Mpe_A2167; succinate dehydrogenase cytochrome b subunit: Mpe_A2170; succinate dehydrogenase membrane anchor subunit: Mpe_A2169.
9) Fumarate <=> (S)-Malate. (S)-Malate <=> Fumarate + H2O (R01082, EC 4.2.1.2). Catalysed by fumarate hydratase, class I: Mpe_A1382; fumarate hydratase, class II: Mpe_A3332.
10) (S)-Malate <=> Oxaloacetate. Reaction R00342 (Mpe_A2172, Mpe_B0497), as in step 7 of module M00346.

Glycolysis, core module involving three-carbon compounds (module M00002, complete in this genome):
1) Glycerone phosphate <=> D-Glyceraldehyde 3-phosphate. Reaction R01015 (tpiA), as in step 4 of module M00165.
2) D-Glyceraldehyde 3-phosphate <=> 3-Phospho-D-glyceroyl phosphate. Reaction R01061 (gapA, cbbG), as in step 3 of module M00165.
3) 3-Phospho-D-glyceroyl phosphate <=> 3-Phospho-D-glycerate. Reaction R01512 (pgk, cbbK), as in step 2 of module M00165.
4) 3-Phospho-D-glycerate <=> 2-Phospho-D-glycerate. 2-Phospho-D-glycerate <=> 3-Phospho-D-glycerate (R01518, EC 5.4.2.11). Catalysed by 2,3-bisphosphoglycerate-dependent phosphoglycerate mutase: Mpe_A0713; 2,3-bisphosphoglycerate-dependent phosphoglycerate mutase: Mpe_A0330.
5) 2-Phospho-D-glycerate <=> Phosphoenolpyruvate. Reaction R00658 (Mpe_A2847), as in step 5 of module M00346.
6) Phosphoenolpyruvate => Pyruvate. ATP + Pyruvate <=> ADP + Phosphoenolpyruvate (R00200, EC 2.7.1.40). Catalysed by pyruvate kinase: pykF (Mpe_A0290).

Glyoxylate cycle (module M00012, complete in this genome):
1) Acetyl-CoA + Oxaloacetate <=> Citrate. Reaction R00351 (Mpe_A2165), as in step 1 of module M00009.
2) Citrate => cis-Aconitate. Reaction R01325 (Mpe_A1358, Mpe_A1363), as in step 2 of module M00009.
3) cis-Aconitate => Isocitrate. Reaction R01900 (Mpe_A1358, Mpe_A1363), as in step 2 of module M00009.
4) Isocitrate => Glyoxylate. Isocitrate <=> Succinate + Glyoxylate (R00479, EC 4.1.3.1). Catalysed by isocitrate/methylisocitrate lyase: Mpe_A1889.
5) Acetyl-CoA + Glyoxylate => (S)-Malate. (S)-Malate + CoA <=> Acetyl-CoA + H2O + Glyoxylate (R00472, EC 2.3.3.9). Catalysed by malate synthase: Mpe_A0159. Alternatively: Reaction R00473 (Mpe_A3254), as in step 9 of module M00346. Then: L-Malyl-CoA + H2O <=> (S)-Malate + CoA (R10612). No gene is listed for this reaction.
6) (S)-Malate <=> Oxaloacetate. Reaction R00342 (Mpe_A2172, Mpe_B0497), as in step 7 of module M00346.

Glycine cleavage system (module M00621, complete in this genome):
1) Glycine + Lipoylprotein <=> [Protein]-S8-aminomethyldihydrolipoyllysine + CO2 (R03425, EC 1.4.4.2). Catalysed by glycine cleavage system P protein (glycine dehydrogenase): Mpe_A1431.
2) [Protein]-S8-aminomethyldihydrolipoyllysine + Tetrahydrofolate <=> Dihydrolipoylprotein + 5,10-Methylenetetrahydrofolate + Ammonia (R04125, EC 2.1.2.10). Catalysed by glycine cleavage system T protein (aminomethyltransferase): Mpe_A1433.
3) Dihydrolipoylprotein => Lipoylprotein. Dihydrolipoylprotein + NAD+ <=> Lipoylprotein + NADH + H+ (R03815, EC 1.8.1.4). Catalysed by dihydrolipoyl dehydrogenase: Mpe_A2010, Mpe_A2126, Mpe_A2524.
4) From the substrate of step 2: Glycine + Tetrahydrofolate => Ammonia + 5,10-Methylenetetrahydrofolate. Glycine + Tetrahydrofolate + NAD+ <=> 5,10-Methylenetetrahydrofolate + Ammonia + CO2 + NADH + H+ (R01221, EC 1.4.1.27). Catalysed by glycine cleavage system P protein (glycine dehydrogenase): Mpe_A1431; dihydrolipoyl dehydrogenase: Mpe_A2010, Mpe_A2126, Mpe_A2524; glycine cleavage system T protein (aminomethyltransferase): Mpe_A1433; glycine cleavage system H protein: Mpe_A1432.

Serine biosynthesis, glycerate-3P => serine (module M00020, complete in this genome):
1) 3-Phospho-D-glycerate => 3-Phosphonooxypyruvate. 3-Phospho-D-glycerate + NAD+ <=> 3-Phosphonooxypyruvate + NADH + H+ (R01513, EC 1.1.1.95). Catalysed by D-3-phosphoglycerate dehydrogenase / 2-oxoglutarate reductase: Mpe_A1136, Mpe_A1820.
2) 3-Phosphonooxypyruvate => O-Phospho-L-serine. O-Phospho-L-serine + 2-Oxoglutarate <=> 3-Phosphonooxypyruvate + L-Glutamate (R04173, EC 2.6.1.52). Catalysed by phosphoserine aminotransferase: Mpe_A2240.
3) O-Phospho-L-serine => L-Serine. O-Phospho-L-serine + H2O <=> L-Serine + Orthophosphate (R00582, EC 3.1.3.3). Catalysed by phosphoserine phosphatase: Mpe_A1568.

Cysteine biosynthesis, serine => cysteine (module M00021, complete in this genome):
1) L-Serine => O-Acetyl-L-serine. L-Serine + Acetyl-CoA <=> O-Acetyl-L-serine + CoA (R00586, EC 2.3.1.30). Catalysed by serine O-acetyltransferase: Mpe_A0026, Mpe_A2839.
2) O-Acetyl-L-serine + Hydrogen sulfide => L-Cysteine. O-Acetyl-L-serine + Hydrogen sulfide <=> L-Cysteine + Acetate (R00897, EC 2.5.1.47). Catalysed by cysteine synthase: Mpe_A0450.

CAM (Crassulacean acid metabolism), light (module M00169, complete in this genome):
1) (S)-Malate <=> Pyruvate + CO2. (S)-Malate + NADP+ <=> Pyruvate + CO2 + NADPH + H+ (R00216, EC 1.1.1.40). Catalysed by malate dehydrogenase (oxaloacetate-decarboxylating)(NADP+): Mpe_A0207.
2) Pyruvate => Phosphoenolpyruvate. ATP + Pyruvate + Orthophosphate <=> AMP + Phosphoenolpyruvate + Diphosphate (R00206, EC 2.7.9.1). Catalysed by pyruvate, orthophosphate dikinase: Mpe_B0506, Mpe_B0560.

Dicarboxylate-hydroxybutyrate cycle (module M00374, partly present):
1) Acetyl-CoA <=> Pyruvate. Reaction R01196. No gene is listed for this step.
2) Pyruvate => Phosphoenolpyruvate. ATP + Pyruvate + H2O <=> AMP + Phosphoenolpyruvate + Orthophosphate (R00199, EC 2.7.9.2). Catalysed by pyruvate, water dikinase: Mpe_A1521.
3) Phosphoenolpyruvate => Oxaloacetate. Reaction R00345 (Mpe_A3003, Mpe_A3255), as in step 6 of module M00346.
4) Oxaloacetate <=> (S)-Malate. Reaction R00342 (Mpe_A2172, Mpe_B0497), as in step 7 of module M00346.
5) (S)-Malate <=> Fumarate. Reaction R01082 (Mpe_A1382, Mpe_A3332), as in step 9 of module M00009.
6) Fumarate <=> Succinate. Reaction R02164 (Mpe_A2168, Mpe_A2167, Mpe_A2170, Mpe_A2169), as in step 8 of module M00009.
7) Succinate <=> Succinyl-CoA. Reaction R00405 (Mpe_A0071, Mpe_A0072), as in step 7 of module M00009.
8) Succinyl-CoA => Succinate semialdehyde. Reaction R09280. No gene is listed for this step.
9) Succinate semialdehyde <=> 4-Hydroxybutanoic acid. Reaction R09281. No gene is listed for this step.
10) 4-Hydroxybutanoic acid => 4-Hydroxybutyryl-CoA. Reaction R09279. No gene is listed for this step.
11) 4-Hydroxybutyryl-CoA <=> Crotonoyl-CoA. 4-Hydroxybutyryl-CoA <=> Crotonoyl-CoA + H2O (R10782, EC 4.2.1.120). Catalysed by 4-hydroxybutyryl-CoA dehydratase / vinylacetyl-CoA-Delta-isomerase: Mpe_A2516.
12) Crotonoyl-CoA <=> (S)-3-Hydroxybutanoyl-CoA. (S)-3-Hydroxybutanoyl-CoA <=> Crotonoyl-CoA + H2O (R03026, EC 4.2.1.150). Catalysed by short-chain-enoyl-CoA hydratase: Mpe_A2659.
13) (S)-3-Hydroxybutanoyl-CoA <=> Acetoacetyl-CoA. (S)-3-Hydroxybutanoyl-CoA + NAD+ <=> Acetoacetyl-CoA + NADH + H+ (R01975, EC 1.1.1.35). Catalysed by 3-hydroxyacyl-CoA dehydrogenase: Mpe_A0417, Mpe_A1775.
14) Acetoacetyl-CoA <=> Acetyl-CoA. 2 Acetyl-CoA <=> CoA + Acetoacetyl-CoA (R00238, EC 2.3.1.9). Catalysed by acetyl-CoA C-acetyltransferase: Mpe_A1536, Mpe_A1776, Mpe_A1869, Mpe_A3367.

Glycolysis (Embden-Meyerhof pathway), glucose => pyruvate (module M00001, partly present):
1) alpha-D-Glucose => alpha-D-Glucose 6-phosphate. Reaction R01786 or R02189 or R09085. No gene is listed for this step.
2) alpha-D-Glucose 6-phosphate <=> D-Fructose 6-phosphate (R13199, EC 5.3.1.9). Catalysed by glucose-6-phosphate isomerase: Mpe_A3094.
3) D-Fructose 6-phosphate => D-Fructose 1,6-bisphosphate. ATP + D-Fructose 6-phosphate <=> ADP + D-Fructose 1,6-bisphosphate (R00756, EC 2.7.1.11). Catalysed by ATP-dependent phosphofructokinase / diphosphate-dependent phosphofructokinase: Mpe_A2776.
4) D-Fructose 1,6-bisphosphate <=> Glycerone phosphate + D-Glyceraldehyde 3-phosphate. Reaction R01068 (cbbA), as in step 5 of module M00165.
5) Glycerone phosphate <=> D-Glyceraldehyde 3-phosphate. Reaction R01015 (tpiA), as in step 4 of module M00165.
6) D-Glyceraldehyde 3-phosphate <=> 3-Phospho-D-glyceroyl phosphate. Reaction R01061 (gapA, cbbG), as in step 3 of module M00165.
7) 3-Phospho-D-glyceroyl phosphate <=> 3-Phospho-D-glycerate. Reaction R01512 (pgk, cbbK), as in step 2 of module M00165.
8) 3-Phospho-D-glycerate <=> 2-Phospho-D-glycerate. Reaction R01518 (Mpe_A0713, Mpe_A0330), as in step 4 of module M00002.
9) 2-Phospho-D-glycerate <=> Phosphoenolpyruvate. Reaction R00658 (Mpe_A2847), as in step 5 of module M00346.
10) Phosphoenolpyruvate => Pyruvate. Reaction R00200 (pykF), as in step 6 of module M00002.

Photorespiration (module M00532, partly present):
1) D-Ribulose 1,5-bisphosphate => 2-Phosphoglycolate + 3-Phospho-D-glycerate. D-Ribulose 1,5-bisphosphate + Oxygen <=> 3-Phospho-D-glycerate + 2-Phosphoglycolate (R03140, EC 4.1.1.39). Catalysed by ribulose-bisphosphate carboxylase large chain: cbbL; ribulose-bisphosphate carboxylase small chain: cbbS.
2) 2-Phosphoglycolate => Glycolate. Reaction R01334. No gene is listed for this step.
3) Glycolate + Oxygen => Glyoxylate + Hydrogen peroxide. Reaction R00475. No gene is listed for this step.
4) Hydrogen peroxide => Oxygen. 2 Hydrogen peroxide <=> Oxygen + 2 H2O (R00009, EC 1.11.1.6). Catalysed by catalase: Mpe_A1580.
5) From the product of step 3: Glyoxylate + L-Glutamate => 2-Oxoglutarate + Glycine. Glycine + 2-Oxoglutarate <=> Glyoxylate + L-Glutamate (R00372, EC 2.6.1.44). Catalysed by alanine-glyoxylate transaminase / serine-glyoxylate transaminase / serine-pyruvate transaminase: Mpe_A3261.
Alternative to step 5: Glyoxylate => Glycine. L-Alanine + Glyoxylate <=> Pyruvate + Glycine (R00369, EC 2.6.1.44). Catalysed by alanine-glyoxylate transaminase / serine-glyoxylate transaminase / serine-pyruvate transaminase: Mpe_A3261.
6) Glycine => L-Serine. Reaction R00945 (Mpe_A2938, Mpe_A3262), as in step 1 of module M00346.
7) L-Serine + Glyoxylate => Hydroxypyruvate + Glycine. Reaction R00588 (Mpe_A3261), as in step 2 of module M00346.
8) Hydroxypyruvate => D-Glycerate. Reaction R01388 (Mpe_A3260), as in step 3 of module M00346.
9) D-Glycerate => 3-Phospho-D-glycerate. Reaction R01514. No gene is listed for this step.
10) From the product of step 7: Glycine => Ammonia. Reaction R01221 (Mpe_A1431, Mpe_A2010, Mpe_A2126, Mpe_A2524, Mpe_A1433, Mpe_A1432), as in step 4 of module M00621.

Propanoyl-CoA metabolism, propanoyl-CoA => succinyl-CoA (module M00741, partly present):
1) Propanoyl-CoA => (S)-Methylmalonyl-CoA. ATP + Propanoyl-CoA + HCO3- <=> ADP + Orthophosphate + (S)-Methylmalonyl-CoA (R01859, EC 6.4.1.3). Catalysed by propionyl-CoA carboxylase alpha subunit: Mpe_A1017; propionyl-CoA carboxylase beta subunit: Mpe_A1016.
2) (S)-Methylmalonyl-CoA => (R)-Methylmalonyl-CoA. Reaction R02765. No gene is listed for this step.
3) (R)-Methylmalonyl-CoA <=> Succinyl-CoA (R00833, EC 5.4.99.2). Catalysed by methylmalonyl-CoA mutase: Mpe_A1014.

Further reactions:
Acetyl-CoA => Malonyl-CoA. ATP + Acetyl-CoA + HCO3- <=> ADP + Orthophosphate + Malonyl-CoA (R00742, EC 6.4.1.2). Catalysed by acetyl-CoA carboxylase, biotin carboxylase subunit: Mpe_A3207; acetyl-CoA carboxylase carboxyl transferase subunit alpha: Mpe_A2454; acetyl-CoA carboxylase carboxyl transferase subunit beta: Mpe_A2155; acetyl-CoA carboxylase biotin carboxyl carrier protein: Mpe_A3206.
Propanoyl-CoA <=> L-erythro-3-Methylmalyl-CoA. Propanoyl-CoA + Glyoxylate <=> L-erythro-3-Methylmalyl-CoA (R00934, EC 4.1.3.24). Catalysed by malyl-CoA/(S)-citramalyl-CoA lyase: Mpe_A3254.
(3S)-Citramalyl-CoA <=> Acetyl-CoA + Pyruvate (R00237, EC 4.1.3.25). Catalysed by malyl-CoA/(S)-citramalyl-CoA lyase: Mpe_A3254.
Acetoacetyl-CoA <=> (R)-3-Hydroxybutanoyl-CoA. (R)-3-Hydroxybutanoyl-CoA + NADP+ <=> Acetoacetyl-CoA + NADPH + H+ (R01977, EC 1.1.1.36). Catalysed by acetoacetyl-CoA reductase: Mpe_A1868.
CO2 <=> Formylmethanofuran. Formylmethanofuran + 2 Oxidized ferredoxin + H2O <=> Methanofuran + 2 Reduced ferredoxin + CO2 + 2 H+ (R03015, EC 1.2.7.12). Catalysed by formylmethanofuran dehydrogenase subunit A: Mpe_A2624; formylmethanofuran dehydrogenase subunit B: Mpe_A2623; formylmethanofuran dehydrogenase subunit C: Mpe_A2626.
Formylmethanofuran => 5-Formyl-5,6,7,8-tetrahydromethanopterin. Formylmethanofuran + 5,6,7,8-Tetrahydromethanopterin <=> Methanofuran + 5-Formyl-5,6,7,8-tetrahydromethanopterin (R03390, EC 2.3.1.101). Catalysed by formylmethanofuran--tetrahydromethanopterin N-formyltransferase: Mpe_A2625.
5-Formyl-5,6,7,8-tetrahydromethanopterin <=> 5,10-Methenyltetrahydromethanopterin. 5,10-Methenyltetrahydromethanopterin + H2O <=> 5-Formyl-5,6,7,8-tetrahydromethanopterin + H+ (R03464, EC 3.5.4.27). Catalysed by methenyltetrahydromethanopterin cyclohydrolase: Mpe_A2609.
Acetate => Acetyl-CoA. ATP + Acetate + CoA <=> AMP + Diphosphate + Acetyl-CoA (R00235, EC 6.2.1.1). Catalysed by acetyl-CoA synthetase: Mpe_A0343, Mpe_A1385.
Formate + Tetrahydrofolate => 10-Formyltetrahydrofolate. Tetrahydrofolate + Formate + ATP <=> ADP + Orthophosphate + 10-Formyltetrahydrofolate (R00943, EC 6.3.4.3). Catalysed by formate--tetrahydrofolate ligase: Mpe_A3264.
10-Formyltetrahydrofolate => 5,10-Methenyltetrahydrofolate. 5,10-Methenyltetrahydrofolate + H2O <=> 10-Formyltetrahydrofolate + H+ (R01655, EC 3.5.4.9). Catalysed by methylenetetrahydrofolate dehydrogenase (NADP+) / methenyltetrahydrofolate cyclohydrolase: Mpe_A2131; methenyltetrahydrofolate cyclohydrolase: Mpe_A3258.
5,10-Methenyltetrahydrofolate => 5,10-Methylenetetrahydrofolate. 5,10-Methylenetetrahydrofolate + NADP+ <=> 5,10-Methenyltetrahydrofolate + NADPH (R01220, EC 1.5.1.5). Catalysed by methylenetetrahydrofolate dehydrogenase (NADP+) / methenyltetrahydrofolate cyclohydrolase: Mpe_A2131.
5,10-Methylenetetrahydrofolate => 5-Methyltetrahydrofolate. 5-Methyltetrahydrofolate + NAD+ <=> 5,10-Methylenetetrahydrofolate + NADH + H+ (R07168, EC 1.5.1.54). Catalysed by methylenetetrahydrofolate reductase (NADH): Mpe_A3288.
3-Oxopropanoate => Acetyl-CoA. 3-Oxopropanoate + CoA + NAD+ <=> Acetyl-CoA + CO2 + NADH + H+ (R00705, EC 1.2.1.18, 1.2.1.27). Catalysed by malonate-semialdehyde dehydrogenase (acetylating) / methylmalonate-semialdehyde dehydrogenase: Mpe_A3524.
3-Oxopropanoate => Acetyl-CoA. 3-Oxopropanoate + CoA + NADP+ <=> Acetyl-CoA + CO2 + NADPH + H+ (R00706, EC 1.2.1.18). Catalysed by malonate-semialdehyde dehydrogenase (acetylating) / methylmalonate-semialdehyde dehydrogenase: Mpe_A3524.
D-Ribose 5-phosphate <=> 5-Phospho-alpha-D-ribose 1-diphosphate. ATP + D-Ribose 5-phosphate <=> AMP + 5-Phospho-alpha-D-ribose 1-diphosphate (R01049, EC 2.7.6.1). Catalysed by ribose-phosphate pyrophosphokinase: Mpe_A3229.
2-Oxoglutarate <=> L-Glutamate. L-Glutamate + NADP+ + H2O <=> 2-Oxoglutarate + Ammonia + NADPH + H+ (R00248, EC 1.4.1.3). Catalysed by glutamate dehydrogenase (NAD(P)+): Mpe_A3745.
(Z)-But-2-ene-1,2,3-tricarboxylate <=> (2S,3R)-3-Hydroxybutane-1,2,3-tricarboxylate. (2S,3R)-3-Hydroxybutane-1,2,3-tricarboxylate <=> (Z)-But-2-ene-1,2,3-tricarboxylate + H2O (R04425, EC 4.2.1.99). Catalysed by aconitate hydratase 2 / 2-methylisocitrate dehydratase: Mpe_A1363; aconitate hydratase A / 2-methylisocitrate dehydratase: Mpe_A1358.
D-Glyceraldehyde => D-Glycerate. D-Glyceraldehyde + H2O + Oxidized ferredoxin <=> D-Glycerate + H+ + Reduced ferredoxin (R08571, EC 1.2.7.5). Catalysed by aldehyde:ferredoxin oxidoreductase: Mpe_A2581.
Pyruvate => Acetyl-CoA. Pyruvate + CoA + NAD+ <=> Acetyl-CoA + CO2 + NADH + H+ (R00209, EC 1.2.1.104). Catalysed by pyruvate dehydrogenase E1 component: Mpe_A0874, Mpe_A2128; dihydrolipoyl dehydrogenase: Mpe_A2010, Mpe_A2126, Mpe_A2524; pyruvate dehydrogenase E2 component (dihydrolipoyllysine-residue acetyltransferase): Mpe_A1600, Mpe_A2127.
Succinate semialdehyde <=> 4-Hydroxybutanoic acid. 4-Hydroxybutanoic acid + NAD+ <=> Succinate semialdehyde + NADH + H+ (R01644, EC 1.1.1.61). Catalysed by 4-hydroxybutyrate dehydrogenase: Mpe_A1798.
(S)-3-Hydroxybutanoyl-CoA <=> Acetoacetyl-CoA. (S)-3-Hydroxybutanoyl-CoA + NADP+ <=> Acetoacetyl-CoA + NADPH + H+ (R01976, EC 1.1.1.157). Catalysed by 3-hydroxybutyryl-CoA dehydrogenase: Mpe_A0880, Mpe_A0900, Mpe_B0547.
2-Oxoglutarate => Succinyl-CoA. 2-Oxoglutarate + CoA + NAD+ <=> Succinyl-CoA + CO2 + NADH + H+ (R08549, EC 1.2.1.105). Catalysed by 2-oxoglutarate dehydrogenase E1 component: Mpe_A2013; dihydrolipoyl dehydrogenase: Mpe_A2010, Mpe_A2126, Mpe_A2524; 2-oxoglutarate dehydrogenase E2 component (dihydrolipoamide succinyltransferase): Mpe_A2012.
alpha-D-Glucose 6-phosphate <=> beta-D-Fructose 6-phosphate (R02740, EC 5.3.1.9). Catalysed by glucose-6-phosphate isomerase: Mpe_A3094.
L-Serine => Ammonia + Pyruvate. L-Serine <=> Pyruvate + Ammonia (R00220, EC 4.3.1.17, 4.3.1.19). Catalysed by L-serine dehydratase: Mpe_A1429; threonine dehydratase: Mpe_A3125, Mpe_A3770.
Formylmethanofuran => Formate. Formylmethanofuran + H2O <=> Formate + Methanofuran (R08060, EC 1.2.7.12). Catalysed by formylmethanofuran dehydrogenase subunit A: Mpe_A2624; formylmethanofuran dehydrogenase subunit B: Mpe_A2623; formylmethanofuran dehydrogenase subunit C: Mpe_A2626.
Formate => CO2. Formate + NAD+ <=> H+ + CO2 + NADH (R00519, EC 1.17.1.9). Catalysed by formate dehydrogenase major subunit: Mpe_A0337, Mpe_A1170, Mpe_A3710; formate dehydrogenase iron-sulfur subunit: Mpe_A1171, Mpe_A3709; formate dehydrogenase subunit delta: Mpe_A3712; formate dehydrogenase subunit gamma: Mpe_A1173, Mpe_A3708; formate dehydrogenase beta subunit: Mpe_A0338.
5,10-Methylenetetrahydromethanopterin => 5,10-Methenyltetrahydromethanopterin. 5,10-Methylenetetrahydromethanopterin + NADP+ <=> 5,10-Methenyltetrahydromethanopterin + NADPH (R08059, EC 1.5.1.-). Catalysed by methylene-tetrahydromethanopterin dehydrogenase: Mpe_A2607.
Formaldehyde => 5,10-Methylenetetrahydromethanopterin. 5,6,7,8-Tetrahydromethanopterin + Formaldehyde <=> 5,10-Methylenetetrahydromethanopterin + H2O (R08058, EC 4.2.1.147). Catalysed by 5,6,7,8-tetrahydromethanopterin hydro-lyase: Mpe_A2612, Mpe_A2627.
Formamide => Formate + Ammonia. Formamide + H2O <=> Formate + Ammonia (R00524, EC 3.5.1.49). Catalysed by formamidase: Mpe_A3592.
Links beta-D-Glucose and D-Glucono-1,5-lactone. beta-D-Glucose + NAD+ <=> D-Glucono-1,5-lactone + NADH + H+ (R01520, EC 1.1.1.47). Catalysed by glucose 1-dehydrogenase: Mpe_A2921.
Links beta-D-Glucose and D-Glucono-1,5-lactone. beta-D-Glucose + NADP+ <=> D-Glucono-1,5-lactone + NADPH + H+ (R01521, EC 1.1.1.47). Catalysed by glucose 1-dehydrogenase: Mpe_A2921.

Modules complete in this genome:
Serine biosynthesis, glycerate-3P => serine (M00020)
Cysteine biosynthesis, serine => cysteine (M00021)
Formaldehyde assimilation, serine pathway (M00346)
Citrate cycle, first carbon oxidation, oxaloacetate => 2-oxoglutarate (M00010)
Citrate cycle, second carbon oxidation, 2-oxoglutarate => oxaloacetate (M00011)
Glyoxylate cycle (M00012)
Glycolysis, core module involving three-carbon compounds (M00002)
PRPP biosynthesis, ribose-5P => PRPP (M00005)
Pentose phosphate pathway, non-oxidative phase, fructose-6P => ribose-5P (M00007)
Citrate cycle (TCA cycle, Krebs cycle) (M00009)
Glycine cleavage system (M00621)
CAM (Crassulacean acid metabolism), dark (M00168)
Pyruvate oxidation, pyruvate => acetyl-CoA (M00307)
Reductive pentose phosphate cycle (Calvin cycle) (M00165)
CAM (Crassulacean acid metabolism), light (M00169)
